1284663.3 (emmamglass/Bacterial_Pathogens_GENRE_Database): Porphyrin and chlorophyll metabolism
Organism: Lactiplantibacillus plantarum ZJ316
14 reactions and 17 genes.
The model file names no subsystems; reactions are grouped by the subsystem or pathway that their identifiers have in BiGG, VMH, KEGG or MetaCyc, so a group may be only a fragment of its pathway.
Gene identifiers with a prefix, such as lpj:JDM1_1096, appear to be sequence matches in KEGG and can belong to other species.

- Protoporphyrin + Fe2+ ⇌ Heme + 2 H+ in the cytosol. FCLT (EC 4.99.1.1), encoded by lpj:JDM1_1096.
- Dimethylbenzimidazole + Nicotinate ribonucleotide ⇌ Niacin + alpha-Ribazole 5'-phosphate + H+ in the cytosol. CobT (EC 2.4.2.21), encoded by bpl:BURPS1106A_1037 or bpsa:BBU_1201.
- H2O + alpha-Ribazole 5'-phosphate → alpha-Ribazole + Phosphate in the cytosol. alpha-ribazole 5-phosphate phosphatase (EC 3.1.3.73), encoded by bpro:PMF13cell1_03450 or thep:DYI95_010310 or lcx:LCA12A_0173.
- Cobalt-precorrin 8 ⇌ Cobyrinate + H+ in the cytosol. precorrin-8X methylmutase (EC 5.4.1.2, 5.4.99.60), encoded by cmp:Cha6605_1889.
- Precorrin 8 + 3 H+ ⇌ Hydrogenobyrinate in the cytosol. Precorrin 8X 11,12-methylmutase (EC 5.4.1.2, 5.4.99.61), encoded by cmp:Cha6605_1889.
- Cobalt-precorrin 5B + S-Adenosyl-L-methionine ⇌ Cobalt-precorrin 6 + S-Adenosyl-homocysteine + H+ in the cytosol. S-Adenosyl-L-Methionine:Cobalt-Precorrin-5B (C1)-Methyltransferase (EC 2.1.1.195), encoded by pth:PTH_0951 or fpra:CG447_11805 or fpa:FPR_29210.
- S-Adenosyl-L-methionine + Cobalt-precorrin 6B ⇌ Cobalt-precorrin 7 + S-Adenosyl-homocysteine + H+ in the cytosol. rxn07588 (EC 2.1.1.-, 2.1.1.132), encoded by mst:Msp_0087.
- 2 S-Adenosyl-L-methionine + UroporphyrinogenIII ⇌ Precorrin 2 + 2 S-Adenosyl-homocysteine + H+ in the cytosol. Uroporphyrinogen Methyltransferase (EC 2.1.1.107), encoded by tvu:AB849_013105.
- Adenosyl cobyrinate diamide + 4 H2O + 4 ATP + 4 L-Glutamine ⇌ Adenosylcobyric acid + 4 ADP + 4 Phosphate + 4 L-Glutamate + 4 H+ in the cytosol. adenosylcobyric acid synthase (glutamine-hydrolysing) (EC 6.3.5.10), encoded by mru:mru_1638.
- tRNA-Glu + ATP + L-Glutamate ⇌ L-Glutamyl-tRNA-Glu + PPi + AMP + H+ in the cytosol. Glutamate--Trna Ligase (EC 6.1.1.17, 6.1.1.24), encoded by lpl:lp_0609.
- L-Glutamate1-semialdehyde ⇌ 5-Aminolevulinate in the cytosol. (S)-4-Amino-5-oxopentanoate 4,5-aminomutase (EC 5.4.3.8), encoded by nah:F5544_08375.
- Hydroxymethylbilane ⇌ UroporphyrinogenIII + H2O in the cytosol. Hydroxymethylbilane hydro-lyase(cyclizing) (EC 4.2.1.75), encoded by tvu:AB849_013105.
- Co2+ + Sirohydrochlorin ⇌ Cobalt-precorrin 2 + 2 H+ in the cytosol. Anaerobic Cobalt Chelatase (EC 4.99.1.3), encoded by kal:KALB_1452.
- 2 Bilirubin + O2 → 2 Biliverdin + 2 H2O in the cytosol. Bilirubin:oxygen oxidoreductase (EC 1.3.3.5), encoded by pue:FV140_01735.

Genes: lpj:JDM1_1096, bpl:BURPS1106A_1037, bpsa:BBU_1201, bpro:PMF13cell1_03450, thep:DYI95_010310, lcx:LCA12A_0173, cmp:Cha6605_1889, pth:PTH_0951, fpra:CG447_11805, fpa:FPR_29210, mru:mru_1638, lpl:lp_0609, mst:Msp_0087, nah:F5544_08375, tvu:AB849_013105, kal:KALB_1452, pue:FV140_01735